Organism: Mus musculus
Category: Metabolite Pathway / Metabolic
Propagated by homology from PW020197

## Summary
A triglyceride (TG, triacylglycerol, TAG, or triacylglyceride) is an ester derived from glycerol and three fatty acids. Triglycerides are the main constituents of body fat in humans and other animals, as well as vegetable fat. They are also present in the blood to enable the bidirectional transference of adipose fat and blood glucose from the liver, and are a major component of human skin oils. (Wikipedia) De novo biosynthesis of triglycerides is also known as the phosphatidic acid pathway, and it is mainly associated with the liver and adipose tissue. All membrane-localized enzymes are coloured dark green in the image. First, dihydroxyacetone phosphate (or glycerone phosphate) from glycolysis is used by the cytosolic enzyme glycerol-3-phosphate dehydrogenase [NAD(+)] to synthesize sn-glycerol 3-phosphate. Second, the mitochondrial outer membrane enzyme glycerol-3-phosphate acyltransferase esterifies an acyl-group to the sn-1 position of sn-glycerol 3-phosphate to form 1-acyl-sn-glycerol 3-phosphate (lysophosphatidic acid or LPA). The next three steps are localized to the endoplasmic reticulum membrane. The enzyme 1-acyl-sn-glycerol-3-phosphate acyltransferase converts LPA into phosphatidic acid (1,2-diacyl-sn-glycerol 3-phosphate) by esterifying an acyl-group to the sn-2 position of the glycerol backbone. Next, magnesium-dependent phosphatidate phosphatase catalyzes the conversion of phosphatidic acid into diacylglycerol. Last, the enzyme diacylglycerol O-acyltransferase synthesizes triacylglycerol from diacylglycerol and a fatty acyl-CoA.

## Reactions among these elements
1. Dihydroxyacetone phosphate + NADH => Glycerol 3-phosphate + NAD; catalyst: Glycerol-3-phosphate dehydrogenase [NAD(+)], cytoplasmic (Gpd1)
2. Eicosanoyl-CoA + Glycerol 3-phosphate => Coenzyme A + LysoPA(20:0/0:0); catalyst: Glycerol-3-phosphate acyltransferase (Gpam)
3. LysoPA(20:0/0:0) + Osbondoyl-CoA => Coenzyme A + PA(20:0/22:5(4Z,7Z,10Z,13Z,16Z)); catalyst: 1-Acyl-sn-glycerol-3-phosphate acyltransferase (Agpat2)
4. PA(20:0/22:5(4Z,7Z,10Z,13Z,16Z)) + Water => DG(20:0/22:5(4Z,7Z,10Z,13Z,16Z)/0:0) + Phosphate; catalyst: Phosphatidate phosphatase (Lpin1)
5. DG(20:0/22:5(4Z,7Z,10Z,13Z,16Z)/0:0) + cis-Vaccenoyl-CoA => TG(20:0/22:5(4Z,7Z,10Z,13Z,16Z)/18:1(11Z)) + Coenzyme A; catalyst: Diacylglycerol O-acyltransferase

## Proteins
Glycerol-3-phosphate dehydrogenase [NAD(+)], cytoplasmic (Gpd1, P13707)

## Metabolites
cis-Vaccenoyl-CoA; Coenzyme A; DG(20:0/22:5(4Z,7Z,10Z,13Z,16Z)/0:0); Dihydroxyacetone phosphate; Eicosanoyl-CoA; Glycerol 3-phosphate; Hydrogen Ion; LysoPA(20:0/0:0); NAD; NADH; Osbondoyl-CoA; PA(20:0/22:5(4Z,7Z,10Z,13Z,16Z)); Phosphate; TG(20:0/22:5(4Z,7Z,10Z,13Z,16Z)/18:1(11Z)); Water

## References
PMID 3027100, PMID 3755721, PMID 3015943, PMID 1721057, PMID 16682971, PMID 16141072, PMID 9299423, PMID 14656967, PMID 15367102, PMID 11792863, PMID 11138012, PMID 9789033

Pathway: De Novo Triacylglycerol Biosynthesis TG(20:0/22:5(4Z,7Z,10Z,13Z,16Z)/18:1(11Z)) (SMP0133756, PW135424)